pyrimidine ribonucleosides salvage II in an organism or community that the file does not name
Subsystem of filtered-Reactions.tbl (DriesClose/Validation-PaRMMoSaHN), a genome-scale metabolic model of an organism or community that the file does not name. It holds 3 reactions and 1 gene.

1. Cytidine aminohydrolase, EC 3.5.4.5, 3.5.4.14
   H2O + H+ + Cytidine => NH3 + Uridine  (cytosol)
   Genes: KDHFCO_05575
   KEGG R01878; MetaNetX MNXR97039

2. Deoxycytidine aminohydrolase, EC 3.5.4.5, 3.5.4.14
   H2O + H+ + Deoxycytidine => NH3 + Deoxyuridine  (cytosol)
   Genes: KDHFCO_05575
   KEGG R02485; MetaNetX MNXR97207

3. 5'-deoxy-5-fluorocytidine aminohydrolase, EC 3.5.4.5, 3.5.4.14
   H2O + H+ + 5'-Deoxy-5-fluorocytidine => NH3 + Doxifluridine  (cytosol)
   Genes: KDHFCO_05575
   KEGG R08221; MetaNetX MNXR111785